Primary bile acid biosynthesis in Lactiplantibacillus plantarum
Subsystem of Lactobacillus plantarum strain RI-408 (Tjmoutinho/Lactobacillus), a genome-scale metabolic model of Lactiplantibacillus plantarum. It holds 6 reactions and 4 genes.
The model file names no subsystems; reactions are grouped by the subsystem or pathway that their identifiers have in BiGG, VMH, KEGG or MetaCyc, so a group may be only a fragment of its pathway.

reaction | equation | compartment | EC | gene rule | PMID
chenodeoxycholoyltaurine amidohydrolase | H2O + Taurochenodeoxycholate <=> Taurine + Chenodiol | cytosol | 3.5.1.24, 3.5.1.74 | 1590_._366_._peg_._1568 | -
Taurocholate amidohydrolase | H2O + Taurocholate <=> Taurine + Cholate | cytosol | 3.5.1.24 | 1590_._366_._peg_._1568 | -
Glycocholate amidohydrolase | H2O + Glycocholate <=> Glycine + Cholate | cytosol | 3.5.1.24 | 1590_._366_._peg_._1568 | -
Glycochenodeoxycholate amidohydrolase | H2O + Glycochenodeoxycholate <=> Glycine + Chenodiol | cytosol | 3.5.1.24 | 1590_._366_._peg_._1568 | -
3alpha,7alpha,12alpha-trihydroxy-5beta-cholanoyl-CoA:propanoyl-CoA C-acyltransferase | Propionyl-CoA + Choloyl-CoA <=> CoA + 3alpha,7alpha,12alpha-Trihydroxy-5beta-24-oxocholestanoyl-CoA | cytosol | 2.3.1.176 | 1590_._366_._peg_._1238 or 1590_._366_._peg_._1615 or 1590_._366_._peg_._734 | -
Propanoyl-CoA:acetyl-CoA C-acyltransferase | Propionyl-CoA + Chenodeoxycholoyl-CoA <=> CoA + 3alpha,7alpha-Dihydroxy-5beta-24-oxocholestanoyl-CoA | cytosol | 2.3.1.176 | 1590_._366_._peg_._1238 or 1590_._366_._peg_._1615 or 1590_._366_._peg_._734 | -